Thiamine metabolism - Acinetobacter sp. Ac-14
KEGG pathway acic00730
Organism: Acinetobacter sp. Ac-14 (Prokaryotes > Bacteria > other Gammaproteobacteria > Acinetobacter)
Genes are placed on KEGG's reference pathway by orthology. The organism may not use every step.
Only part of this genome's gene assignments is listed here.
Class: Metabolism > Metabolism of cofactors and vitamins

Reactions:
- Aminoimidazole ribotide => 4-Amino-2-methyl-5-(phosphooxymethyl)pyrimidine. Aminoimidazole ribotide + S-Adenosyl-L-methionine <=> 4-Amino-2-methyl-5-(phosphooxymethyl)pyrimidine + 5'-Deoxyadenosine + L-Methionine + Formate + CO (R03472, EC 4.1.99.17). Catalysed by phosphomethylpyrimidine synthase: thiC (IOD65_18410).
- Thiamin monophosphate => Thiamin diphosphate. ATP + Thiamin monophosphate <=> ADP + Thiamin diphosphate (R00617, EC 2.7.4.16). Catalysed by thiamine-monophosphate kinase: thiL (IOD65_01465).
- Thiamin monophosphate => Thiamine. Thiamin monophosphate + H2O <=> Thiamine + Orthophosphate (R02135, EC 3.1.3.100). Catalysed by ribosome biogenesis GTPase / thiamine phosphate phosphatase: rsgA (IOD65_17085).
- 5-(2-Hydroxyethyl)-4-methylthiazole => 4-Methyl-5-(2-phosphooxyethyl)thiazole. ATP + 5-(2-Hydroxyethyl)-4-methylthiazole <=> ADP + 4-Methyl-5-(2-phosphooxyethyl)thiazole (R04448, EC 2.7.1.50). Catalysed by hydroxyethylthiazole kinase: thiM (IOD65_08035).
- Thiamin diphosphate => Thiamin monophosphate. Thiamin diphosphate + H2O <=> Thiamin monophosphate + Orthophosphate (R00615, EC 3.6.1.-). Catalysed by ribosome biogenesis GTPase / thiamine phosphate phosphatase: rsgA.
- Thiamin diphosphate => Thiamin triphosphate. Thiamin diphosphate + ADP <=> Thiamin triphosphate + AMP (R11319, EC 2.7.4.3). Catalysed by adenylate kinase: adk (IOD65_14505).
- D-Glyceraldehyde 3-phosphate + Pyruvate => 1-Deoxy-D-xylulose 5-phosphate. Pyruvate + D-Glyceraldehyde 3-phosphate <=> 1-Deoxy-D-xylulose 5-phosphate + CO2 (R05636, EC 2.2.1.7). Catalysed by 1-deoxy-D-xylulose-5-phosphate synthase: dxs (IOD65_02940).

Modules complete in this genome:
- Thiamine salvage pathway, HMP/HET => TMP (M00899)
